Vitamin B12 metabolism in Campylobacter jejuni subsp jejuni 2008 894
Subsystem of AGORA2 Campylobacter jejuni subsp jejuni 2008 894, a genome-scale metabolic model of Campylobacter jejuni subsp jejuni 2008 894, version 2.01. It holds 11 reactions and 2 genes.

reaction | equation | compartment | EC | gene rule | PMID
adenosylcobinamide amidohydrolase | adenosyl-cobyric acid + 1-Aminopropan-2-ol <=> Adenosyl cobinamide + H2O | cytosol | 3.5.1.90 | WP_002893059.1 | -
Adenosyl cobinamide kinase | Adenosyl cobinamide + ATP => Adenosyl cobinamide phosphate + ADP + H+ | cytosol | 2.7.1.156 | - | -
Adenosyl cobinamide phosphate guanyltransferase | Adenosyl cobinamide phosphate + GTP + H+ => Adenosine-GDP-cobinamide + Diphosphate | cytosol | 2.7.1.156 | - | -
Adenosylcobalamin 5-phosphate synthase | Adenosine-GDP-cobinamide + N1-(alpha-D-ribosyl)-5,6-dimethylbenzimidazole => Adenosylcobalamin + GMP + H+ | cytosol | 3.1.3.73 | - | -
Cobinamide adenyltransferase | ATP + Cobinamide + H+ <=> Adenosyl cobinamide + triphosphate(5-) | cytosol | 2.5.1.17 | - | -
Oxygen Independent coproporphyrinogen-III oxidase | 2 S-Adenosyl-L-methionine + Coproporphyrinogen III => 2 CO2 + 2 5-Deoxyadenosine + 2 L-methionine + Protoporphyrinogen IX | cytosol | 1.3.99.22 | CJE146_RS01195 | -
protoporphyrinogen oxidase (anaerobic) | 3 Fumarate + Protoporphyrinogen IX => Protoporphyrin + 3 Succinate | cytosol | 1.3.3.4 | - | -
alpha-ribazole 5-phosphate phosphatase | N1-(5-Phospho-alpha-D-ribosyl)-5,6-dimethylbenzimidazole + H2O => phosphate + N1-(alpha-D-ribosyl)-5,6-dimethylbenzimidazole | cytosol | 3.1.3.- | - | -
uroporphyrinogen methyltransferase | 2 S-Adenosyl-L-methionine + Uroporphyrinogen III => 2 S-Adenosyl-L-homocysteine + dihydrosirohydrochlorin + H+ | cytosol | 2.1.1.107 | - | -
sirohydrochlorin dehydrogenase (NAD) | dihydrosirohydrochlorin + NAD+ => H+ + NADH + sirohydrochlorin | cytosol | 1.3.1.76, 2.1.1.107 | - | -
sirohydrochlorin ferrochelatase | Fe2+ + sirohydrochlorin => 3 H+ + Siroheme | cytosol | 2.1.1.107, 1.3.1.76, 4.99.1.4 | - | -